One subsystem of AGORA2 Haemophilus influenzae PittII, a genome-scale metabolic model of Haemophilus influenzae PittII, version 2.01: 7 reactions and 8 genes.
Reactions are grouped by the subsystem they have in other AGORA2 strains.

1. Alanine Racemase, EC 5.1.1.1
   L-alanine ⇌ D-alanine  (cytoplasm)
   Genes: 374933.4.1792.peg

2. D-alanine--D-alanine ligase (EC 6.3.2.4)
   2 D-alanine + ATP → ADP + D-Alanyl-D-alanine + proton + hydrogenphosphate  (cytoplasm)

3. Argininosuccinate Synthase, EC 6.3.4.5
   L-aspartate + ATP + L-citrulline → AMP + N(omega)-(L-Arginino)succinate + proton + Diphosphate  (cytoplasm)
   Genes: 374933.4.1041_23.peg

4. Argininosuccinate Lyase, EC 4.3.2.1
   N(omega)-(L-Arginino)succinate ⇌ L-arginine + Fumarate  (cytoplasm)
   Genes: 374933.4.1306_25.peg or 374933.4.308_26.peg

5. asparagine synthetase, EC 6.3.1.1
   L-aspartate + ATP + Ammonium → AMP + L-asparagine + proton + Diphosphate  (cytoplasm)
   Genes: 374933.4.450.peg

6. L-aspartase, EC 4.3.1.1
   L-aspartate → Fumarate + Ammonium  (cytoplasm)
   Genes: CGSHIII_RS07210

7. Aspartate Transaminase, EC 2.6.1.1
   2-Oxoglutarate + L-aspartate ⇌ L-glutamate + Oxaloacetate  (cytoplasm)
   Genes: 374933.4.1147.peg or 374933.4.1964.peg

Subsystem: Alanine and aspartate metabolism